Reactions with no subsystem in Lactiplantibacillus plantarum WCFS1
Subsystem of Lactobacillus plantarum WCFS1 (zimmmermann-kogadeeva-group/GEMsembler), a genome-scale metabolic model of Lactiplantibacillus plantarum WCFS1. It holds 8 reactions and 16 genes.

reaction | equation | compartment | EC | gene rule | PMID
ATP synthase (four protons for one ATP) | ADP [cytoplasm] + 4 proton [extracellular] + hydrogenphosphate [cytoplasm] → ATP [cytoplasm] + Water [cytoplasm] + 3 proton [cytoplasm] | several | 3.6.3.14 | 220668.9.peg.1996 and 220668.9.peg.1997 and 220668.9.peg.1998 and 220668.9.peg.1999 and 220668.9.peg.2000 and 220668.9.peg.2001 and 220668.9.peg.2002 and 220668.9.peg.2003 | -
cytochrome oxidase bd (ubiquinol-8: 2 protons) | 2 proton [cytoplasm] + 0.5 O2 [cytoplasm] + Ubiquinol-8 [cytoplasm] → Water [cytoplasm] + 2 proton [extracellular] + Ubiquinone-8 [cytoplasm] | several | 1.10.3.14 | 220668.9.peg.951 and 220668.9.peg.952 and 220668.9.peg.953 and 220668.9.peg.954 | -
hydrogenase (ubiquinone-8: 2 protons) | Hydrogen [cytoplasm] + 2 proton [cytoplasm] + Ubiquinone-8 [cytoplasm] → 2 proton [extracellular] + Ubiquinol-8 [cytoplasm] | several | 1.12.99.6 | 220668.9.peg.951 | -
NADH dehydrogenase (ubiquinone-8 ) | proton + Nicotinamide adenine dinucleotide - reduced + Ubiquinone-8 → Nicotinamide adenine dinucleotide + Ubiquinol-8 | cytoplasm | 1.6.5.3 | 220668.9.peg.2477 or 220668.9.peg.266 or 220668.9.peg.51 or 220668.9.peg.647 | -
NADH dehydrogenase (demethylmenaquinone-8 & 0 protons) | 2-Demethylmenaquinone 8 + proton + Nicotinamide adenine dinucleotide - reduced → 2-Demethylmenaquinol 8 + Nicotinamide adenine dinucleotide | cytoplasm | 1.6.5.3 | 220668.9.peg.2477 or 220668.9.peg.266 or 220668.9.peg.51 or 220668.9.peg.647 | -
biomass524 | 0.020024 acyl carrier protein + 0.016391 Peptidoglycan polymer (n subunits) + 0.31096 L-alanine + 0.020024 S-Adenosyl-L-methionine + 0.22477 L-argininium(1+) + 0.17239 L-asparagine + 0.17239 L-aspartate(1-) + 40.0531 ATP + 0.020024 calcium(2+) + 0.020024 Chloride + 0.020024 Coenzyme A + 0.020024 Co2+ + 0.040362 CTP + 0.020024 Cu2+ + 0.066193 L-cysteine + 0.0098522 dATP + 0.0098522 dCTP + 0.0098522 dGTP + DNA replication + 0.0098522 dTTP + 0.020024 Flavin adenine dinucleotide oxidized + 0.020024 Fe2+ + 0.020024 Fe3+ + 0.30335 L-glutamine + 0.30335 L-glutamate(1-) + 0.47573 Glycine + 0.065512 GTP + 35.2379 Water + 0.095242 L-histidine + 0.3143 L-isoleucine + 0.020024 potassium + 0.40383 L-leucine + 0.37621 L-lysinium(1+) + 0.13191 L-methionine + 0.020024 magnesium + 0.020024 Mn2+ + 0.020024 Nicotinamide adenine dinucleotide + 0.020024 Nicotinamide adenine dinucleotide phosphate + 0.20477 L-phenylalanine + 0.18715 L-proline + Protein biosynthesis + 0.020024 Pyridoxal 5-phosphate + 0.020024 Riboflavin + RNA transcription + 0.25191 L-serine + 0.020024 sulfate + 0.016391 minor teichoic acid (acetylgalactosamine glucose phosphate, n=30) + 0.21715 L-threonine + 0.063336 L-tryptophan + 0.12905 L-tyrosine + 0.016391 Undecaprenyl diphosphate + 0.043607 UTP + 0.35763 L-valine + 0.020024 Zinc → 0.016391 Peptidoglycan polymer (n-1 subunits) + 40 ADP + 0.020024 apoprotein + Produced biomass + 40 proton + 39.98 hydrogenphosphate + 0.16341 Diphosphate | cytoplasm | - | - | -
cytochrome oxidase bd (menaquinol-8: 2 protons) | 2 proton [cytoplasm] + Menaquinol 8 [cytoplasm] + 0.5 O2 [cytoplasm] → Water [cytoplasm] + 2 proton [extracellular] + Menaquinone 8 [cytoplasm] | several | 1.10.3.12 | 220668.9.peg.951 and 220668.9.peg.952 | -
NADH dehydrogenase (menaquinone-8 & 0 protons) | proton + Menaquinone 8 + Nicotinamide adenine dinucleotide - reduced → Menaquinol 8 + Nicotinamide adenine dinucleotide | cytoplasm | 1.6.5.3 | 220668.9.peg.2477 or 220668.9.peg.266 or 220668.9.peg.51 or 220668.9.peg.647 | -

Genes: 220668.9.peg.1996, 220668.9.peg.1997, 220668.9.peg.1998, 220668.9.peg.1999, 220668.9.peg.2000, 220668.9.peg.2001, 220668.9.peg.2002, 220668.9.peg.2003, 220668.9.peg.951, 220668.9.peg.952, 220668.9.peg.953, 220668.9.peg.954, 220668.9.peg.2477, 220668.9.peg.266, 220668.9.peg.51, 220668.9.peg.647